One subsystem of Model Exported from COBRA Toolbox (emilpaulitz/PCM), a genome-scale metabolic model of an organism or community that the file does not name: 18 reactions and 9 genes.

1. geranylgeranyl pyrophosphate synthetase d0, EC 2.5.1.29
   [PR0101] Isopentenyl_diphosphate + [PR010301] trans_trans-Farnesyl_diphosphate + 8.10909 prot_G00718 => Diphosphate, Pyrophosphate + Geranylgeranyl_diphosphate  (chloroplast)
   Genes: ATSah_0_3G23600

2. geranylgeranyl_pyrophosphate_synthetase_d0 (reversible), EC 2.5.1.29
   Diphosphate, Pyrophosphate + Geranylgeranyl_diphosphate + 8.10909 prot_G00718 => [PR0101] Isopentenyl_diphosphate + [PR010301] trans_trans-Farnesyl_diphosphate  (chloroplast)
   Genes: ATSah_0_3G23600

3. geranylgeranyl pyrophosphate synthetase d0, EC 2.5.1.29
   [PR0101] Isopentenyl_diphosphate + [PR010301] trans_trans-Farnesyl_diphosphate + 8.13561 prot_G00859 => Diphosphate, Pyrophosphate + Geranylgeranyl_diphosphate  (chloroplast)
   Genes: ATSah_0_3G23630

4. geranylgeranyl_pyrophosphate_synthetase_d0 (reversible), EC 2.5.1.29
   Diphosphate, Pyrophosphate + Geranylgeranyl_diphosphate + 8.13561 prot_G00859 => [PR0101] Isopentenyl_diphosphate + [PR010301] trans_trans-Farnesyl_diphosphate  (chloroplast)
   Genes: ATSah_0_3G23630

5. geranylgeranyl pyrophosphate synthetase d0, EC 2.5.1.29
   [PR0101] Isopentenyl_diphosphate + [PR010301] trans_trans-Farnesyl_diphosphate + 8.14217 prot_G00853 => Diphosphate, Pyrophosphate + Geranylgeranyl_diphosphate  (chloroplast)
   Genes: ATSah_0_3G23650

6. geranylgeranyl_pyrophosphate_synthetase_d0 (reversible), EC 2.5.1.29
   Diphosphate, Pyrophosphate + Geranylgeranyl_diphosphate + 8.14217 prot_G00853 => [PR0101] Isopentenyl_diphosphate + [PR010301] trans_trans-Farnesyl_diphosphate  (chloroplast)
   Genes: ATSah_0_3G23650

7. geranylgeranyl pyrophosphate synthetase d0, EC 2.5.1.29
   [PR0101] Isopentenyl_diphosphate + [PR010301] trans_trans-Farnesyl_diphosphate + 8.1 prot_G00923 => Diphosphate, Pyrophosphate + Geranylgeranyl_diphosphate  (chloroplast)
   Genes: ATSah_0_3G38140

8. geranylgeranyl_pyrophosphate_synthetase_d0 (reversible), EC 2.5.1.29
   Diphosphate, Pyrophosphate + Geranylgeranyl_diphosphate + 8.1 prot_G00923 => [PR0101] Isopentenyl_diphosphate + [PR010301] trans_trans-Farnesyl_diphosphate  (chloroplast)
   Genes: ATSah_0_3G38140

9. geranylgeranyl pyrophosphate synthetase d0, EC 2.5.1.29
   [PR0101] Isopentenyl_diphosphate + [PR010301] trans_trans-Farnesyl_diphosphate + 8.18788 prot_G00940 => Diphosphate, Pyrophosphate + Geranylgeranyl_diphosphate  (chloroplast)
   Genes: ATSah_0_3G38750

10. geranylgeranyl_pyrophosphate_synthetase_d0 (reversible), EC 2.5.1.29
   Diphosphate, Pyrophosphate + Geranylgeranyl_diphosphate + 8.18788 prot_G00940 => [PR0101] Isopentenyl_diphosphate + [PR010301] trans_trans-Farnesyl_diphosphate  (chloroplast)
   Genes: ATSah_0_3G38750

11. geranylgeranyl pyrophosphate synthetase d0, EC 2.5.1.29
   [PR0101] Isopentenyl_diphosphate + [PR010301] trans_trans-Farnesyl_diphosphate + 8.45076 prot_G01140 => Diphosphate, Pyrophosphate + Geranylgeranyl_diphosphate  (chloroplast)
   Genes: ATSah_0_4G45000

12. geranylgeranyl_pyrophosphate_synthetase_d0 (reversible), EC 2.5.1.29
   Diphosphate, Pyrophosphate + Geranylgeranyl_diphosphate + 8.45076 prot_G01140 => [PR0101] Isopentenyl_diphosphate + [PR010301] trans_trans-Farnesyl_diphosphate  (chloroplast)
   Genes: ATSah_0_4G45000

13. geranylgeranyl pyrophosphate synthetase d0, EC 2.5.1.29
   [PR0101] Isopentenyl_diphosphate + [PR010301] trans_trans-Farnesyl_diphosphate + 11.6275 prot_Q76FS5 => Diphosphate, Pyrophosphate + Geranylgeranyl_diphosphate  (chloroplast)
   Genes: At1g17050

14. geranylgeranyl_pyrophosphate_synthetase_d0 (reversible), EC 2.5.1.29
   Diphosphate, Pyrophosphate + Geranylgeranyl_diphosphate + 11.6275 prot_Q76FS5 => [PR0101] Isopentenyl_diphosphate + [PR010301] trans_trans-Farnesyl_diphosphate  (chloroplast)
   Genes: At1g17050

15. geranylgeranyl pyrophosphate synthetase d0, EC 2.5.1.29
   [PR0101] Isopentenyl_diphosphate + [PR010301] trans_trans-Farnesyl_diphosphate + 11.2293 prot_Q8S948 => Diphosphate, Pyrophosphate + Geranylgeranyl_diphosphate  (chloroplast)
   Genes: At1g78510

16. geranylgeranyl_pyrophosphate_synthetase_d0 (reversible), EC 2.5.1.29
   Diphosphate, Pyrophosphate + Geranylgeranyl_diphosphate + 11.2293 prot_Q8S948 => [PR0101] Isopentenyl_diphosphate + [PR010301] trans_trans-Farnesyl_diphosphate  (chloroplast)
   Genes: At1g78510

17. geranylgeranyl pyrophosphate synthetase d0, EC 2.5.1.29
   [PR0101] Isopentenyl_diphosphate + [PR010301] trans_trans-Farnesyl_diphosphate + 7.40657 prot_G01016 + 8.45076 prot_G01140 => Diphosphate, Pyrophosphate + Geranylgeranyl_diphosphate  (chloroplast)
   Genes: ATSah_0_4G45000 and ATSah_0_4G46590

18. geranylgeranyl_pyrophosphate_synthetase_d0 (reversible), EC 2.5.1.29
   Diphosphate, Pyrophosphate + Geranylgeranyl_diphosphate + 7.40657 prot_G01016 + 8.45076 prot_G01140 => [PR0101] Isopentenyl_diphosphate + [PR010301] trans_trans-Farnesyl_diphosphate  (chloroplast)
   Genes: ATSah_0_4G45000 and ATSah_0_4G46590

Genes: ATSah_0_3G23600, ATSah_0_3G23630, ATSah_0_3G23650, ATSah_0_3G38140, ATSah_0_3G38750, ATSah_0_4G45000, At1g17050, At1g78510, ATSah_0_4G46590

Subsystem: MetaCyc:geranylgeranyl diphosphate biosynthesis